# Carbon fixation pathways in prokaryotes - Candidatus Pelagibacter sp. RS39
KEGG pathway pela00720
Organism: Candidatus Pelagibacter sp. RS39 (Prokaryotes > Bacteria > Alphaproteobacteria > Pelagibacter)
Genes are placed on KEGG's reference pathway by orthology. The organism may not use every step.
Only part of this genome's gene assignments is listed here.
Class: Metabolism > Energy metabolism

Reactions:
* Acetyl-CoA => Malonyl-CoA. ATP + Acetyl-CoA + HCO3- <=> ADP + Orthophosphate + Malonyl-CoA (R00742, EC 6.4.1.2). Catalysed by acetyl-CoA carboxylase carboxyl transferase subunit beta: B5L73_01185.
* Succinate => Succinyl-CoA. ATP + Succinate + CoA <=> ADP + Orthophosphate + Succinyl-CoA (R00405, EC 6.2.1.5). Catalysed by succinyl-CoA synthetase alpha subunit: B5L73_06320.
* Acetyl-CoA <=> Acetyl phosphate. Acetyl-CoA + Orthophosphate <=> CoA + Acetyl phosphate (R00230, EC 2.3.1.8). Catalysed by phosphate acetyltransferase: B5L73_04580.
